One subsystem of AGORA2 Enterococcus faecalis T18, a genome-scale metabolic model of Enterococcus faecalis T18, version 2.01: 6 reactions and 7 genes.

- O2 + R788 (Fostamatinib) → CO2 + H+ + phosphate + R406 in the cytosol. Alkaline Phosphatase (Fostamatinib), encoded by 1169296.3.2404.peg.
- Chloramphenicol + H+ + NADPH ⇌ H2O + NADP+ + Nitrosochloramphenicol in the cytosol. Chloramphenicol Microbiota nitroreduction, encoded by 1169296.3.325.peg.
- Clonazepam + 3 H+ + 3 NADPH ⇌ 7-Aminoclonazepam + 2 H2O + 3 NADP+ in the cytosol. Clonazepam Microbiota nitroreduction, encoded by 1169296.3.325.peg.
- Gemcitabine + H2O + H+ → 2,2-Difluorodeoxyuridine + Ammonium in the cytosol. Cytidine Deaminase (Gemcitabine), encoded by 1169296.3.162.peg.
- 5-Fluorocytosine + H2O + H+ → 5-Fluorouracil + Ammonium in the cytosol. Cytosine Deaminase (5-Fluorocytosine), encoded by 1169296.3.302.peg or 1169296.3.314.peg or 1169296.3.882.peg or 1169296.3.883.peg.
- 3 H+ + 3 NADPH + Nitrazepam, Benzalin, Neozepam ⇌ 7-Amino Nitrozepam + 2 H2O + 3 NADP+ in the cytosol. Nitrazepam Microbiota nitroreduction, encoded by 1169296.3.325.peg.

Genes: 1169296.3.2404.peg, 1169296.3.325.peg, 1169296.3.162.peg, 1169296.3.302.peg, 1169296.3.314.peg, 1169296.3.882.peg, 1169296.3.883.peg

Subsystem: Drug metabolism